One subsystem of AGORA2 Bifidobacterium bifidum PRL2010, a genome-scale metabolic model of Bifidobacterium bifidum PRL2010, version 2.01: 9 reactions and 3 genes.

1. D-Fructose 1-Phosphate D-Glyceraldehyde-3-Phosphate-Lyase, EC 4.1.2.13
   D-Fructose 1-phosphate ⇌ Dihydroxyacetone phosphate + D-Glyceraldehyde  (cytosol)
   Genes: 702459.6.peg.147
   Rhea 30854; KEGG R02568; MetaNetX MNXR99460

2. L-fuculose 1-phosphate aldolase, EC 4.1.2.17
   L-Fuculose 1-phosphate ⇌ Dihydroxyacetone phosphate + (S)-lactaldehyde  (cytosol)
   MetaNetX MNXR82812

3. L-fucose isomerase, EC 5.3.1.25
   L-fucose ⇌ L-fuculose  (cytosol)
   MetaNetX MNXR2192

4. L-fuculokinase, EC 2.7.1.51
   ATP + L-fuculose → ADP + L-Fuculose 1-phosphate + H+  (cytosol)
   MetaNetX MNXR2193

5. Hexokinase (D-Mannose:ATP), EC 2.7.1.1, 2.7.1.7
   ATP + D-Mannose → ADP + H+ + D-Mannose 6-phosphate  (cytosol)
   Rhea 11031; KEGG R01326; MetaNetX MNXR95795

6. Mannose-6-Phosphate Isomerase, EC 5.3.1.8
   D-Mannose 6-phosphate ⇌ D-Fructose 6-phosphate  (cytosol)
   KEGG R01819; MetaNetX MNXR101382

7. D-Fructose-6-phosphate D-erythrose-4-phosphate-lyase, EC 4.1.2.22
   D-Fructose 6-phosphate + phosphate → Acetyl phosphate + D-Erythrose 4-phosphate + H2O  (cytosol)
   Genes: 702459.6.peg.809
   MetaNetX MNXR84793

8. Hexokinase (D-Fructose:ATP), EC 2.7.1.1, 2.7.1.4
   ATP + D-Fructose → ADP + D-Fructose 6-phosphate + H+  (cytosol)
   KEGG R00867; MetaNetX MNXR100614

9. Alpha-galactosidase (EC 3.2.1.22)
   H2O + mannotriose (beta-1,4) ⇌ D-Galactose + Melibiose  (cytosol)
   Genes: 702459.6.peg.1893
   MetaNetX MNXR79744

Genes: 702459.6.peg.809, 702459.6.peg.147, 702459.6.peg.1893

Subsystem: Fructose and mannose metabolism